output_orthofinder_from_IAI1 (PaulineGHG/aucomana): pyruvate fermentation to hexanol (engineered)
Organism: an organism or community that the file does not name
4 reactions and 7 genes.

1. Acetyl-CoA acetyltransferase (ACETYL-COA-ACETYLTRANSFER-RXN)
   2 acetyl-CoA <=> CoA + acetoacetyl-CoA  (cytosol)
   Genes: (EcHS_A4068) or (EcHS_A1484) or (EcHS_A2493) or (EcHS_A2991)

2. putative 3-hydroxyacyl-CoA dehydrogenase (RXN-11662)
   (S)-3-hydroxybutanoyl-CoA + NAD+ <=> acetoacetyl-CoA + NADH + H+  (cytosol)
   Genes: (EcHS_A2492) or (EcHS_A4069) or (EcHS_A1482)

3. Acetyl-CoA acetyltransferase (RXN-12565)
   butanoyl-CoA + acetyl-CoA <=> 3-oxohexanoyl-CoA + CoA  (cytosol)
   Genes: (EcHS_A4068) or (EcHS_A1484) or (EcHS_A2493) or (EcHS_A2991)

4. putative 3-hydroxyacyl-CoA dehydrogenase (RXN-12570)
   (S)-3-hydroxyhexanoyl-CoA + NAD+ <=> 3-oxohexanoyl-CoA + NADH + H+  (cytosol)
   Genes: (EcHS_A2492) or (EcHS_A4069) or (EcHS_A1482)

Genes: EcHS_A4068, EcHS_A1484, EcHS_A2493, EcHS_A2991, EcHS_A2492, EcHS_A4069, EcHS_A1482